Pathway: Acarbose and validamycin biosynthesis - Bifidobacterium animalis subsp. lactis CNCM I-2494
KEGG pathway bnm00525
Organism: Bifidobacterium animalis subsp. lactis CNCM I-2494 (Prokaryotes > Bacteria > Actinomycetota > Bifidobacterium)
Derived from the reference map by orthology, which does not show that the pathway is active here.
Only part of this genome's gene assignments is listed here.
Class: Metabolism > Biosynthesis of other secondary metabolites

Reactions
  D-Glucose 1-phosphate => dTDP-glucose. dTTP + D-Glucose 1-phosphate <=> Diphosphate + dTDP-glucose (R02328, EC 2.7.7.24). Catalysed by glucose-1-phosphate thymidylyltransferase: BALAC2494_01357.
  dTDP-glucose => dTDP-4-oxo-6-deoxy-D-glucose. dTDP-glucose <=> dTDP-4-oxo-6-deoxy-D-glucose + H2O (R06513, EC 4.2.1.46). Catalysed by dTDP-glucose 4,6-dehydratase: BALAC2494_01355.
